Cardiolipin Biosynthesis CL(16:1(9Z)/18:0/18:1(11Z)/18:0) (SMP0069062, PW070075)

Organism: Mus musculus
Category: Metabolic

Description:
Cardiolipin (CL) is an important component of the inner mitochondrial membrane where it constitutes about 20% of the total lipid composition. It is essential for the optimal function of numerous enzymes that are involved in mitochondrial energy metabolism (Wikipedia). Cardiolipin biosynthesis occurs mainly in the mitochondria, but there also exists an alternative synthesis route for CDP-diacylglycerol that takes place in the endoplasmic reticulum. This second route may supplement this pathway. All membrane-localized enzymes are coloured dark green in the image. First, dihydroxyacetone phosphate (or glycerone phosphate) from glycolysis is used by the cytosolic enzyme glycerol-3-phosphate dehydrogenase [NAD(+)] to synthesize sn-glycerol 3-phosphate. Second, the mitochondrial outer membrane enzyme glycerol-3-phosphate acyltransferase esterifies an acyl-group to the sn-1 position of sn-glycerol 3-phosphate to form 1-acyl-sn-glycerol 3-phosphate (lysophosphatidic acid or LPA). Third, the enzyme 1-acyl-sn-glycerol-3-phosphate acyltransferase converts LPA into phosphatidic acid (PA or 1,2-diacyl-sn-glycerol 3-phosphate) by esterifying an acyl-group to the sn-2 position of the glycerol backbone. PA is then transferred to the inner mitochondrial membrane to continue cardiolipin synthesis. Fourth, magnesium-dependent phosphatidate cytidylyltransferase catalyzes the conversion of PA into CDP-diacylglycerol. Fifth, CDP-diacylglycerol--glycerol-3-phosphate 3-phosphatidyltransferase synthesizes phosphatidylglycerophosphate (PGP). Sixth, phosphatidylglycerophosphatase and protein-tyrosine phosphatase dephosphorylates PGP to form phosphatidylglycerol (PG). Last, cardiolipin synthase catalyzes the synthesis of cardiolipin by transferring a phosphatidyl group from a second CDP-diacylglycerol to PG. It requires a divalent metal cation cofactor.

Reactions:
1. NADH + Dihydroxyacetone phosphate + Hydrogen Ion => NAD + Glycerol 3-phosphate; catalysed by Glycerol-3-phosphate dehydrogenase [NAD(+)], cytoplasmic (Gpd1)
2. Palmitoleyl-CoA + Glycerol 3-phosphate => Coenzyme A + LPA(16:1(9Z)/0:0); catalysed by Glycerol-3-phosphate acyltransferase 1, mitochondrial (Gpam)
3. Stearoyl-CoA + LPA(16:1(9Z)/0:0) => Coenzyme A + PA(16:1(9Z)/18:0); catalysed by 1-acyl-sn-glycerol-3-phosphate acyltransferase epsilon (Agpat5)
4. Transport: PA(16:1(9Z)/18:0) [Mitochondrial Outer Membrane] => PA(16:1(9Z)/18:0) [Mitochondrial Inner Membrane]
5. PA(16:1(9Z)/18:0) + Cytidine triphosphate => Pyrophosphate + CDP-DG(16:1(9Z)/18:0); catalysed by Phosphatidate cytidylyltransferase 2 (Cds2); EC 2.7.7.41
6. CDP-DG(16:1(9Z)/18:0) + Glycerol 3-phosphate => PGP(16:1(9Z)/18:0) + Cytidine monophosphate; catalysed by CDP-diacylglycerol--glycerol-3-phosphate 3-phosphatidyltransferase, mitochondrial (Pgs1); EC 2.7.8.5
7. PGP(16:1(9Z)/18:0) + Water => PG(16:1(9Z)/18:0) + Phosphate; catalysed by Phosphatidylglycerophosphatase and protein-tyrosine phosphatase 1 (Ptpmt1)
8. CDP-DG(18:1(11Z)/18:0) + PG(16:1(9Z)/18:0) => CL(16:1(9Z)/18:0/18:1(11Z)/18:0) + Cytidine monophosphate; catalysed by Cardiolipin synthase (CMP-forming) (Crls1)

Linked pathways:
Glycolysis via Dihydroxyacetone phosphate

Proteins:
Glycerol-3-phosphate acyltransferase 1, mitochondrial (Gpam, Q61586); Phosphatidylglycerophosphatase and protein-tyrosine phosphatase 1 (Ptpmt1, Q66GT5); CDP-diacylglycerol--glycerol-3-phosphate 3-phosphatidyltransferase, mitochondrial (Pgs1, Q8BHF7); Phosphatidate cytidylyltransferase 2 (Cds2, Q99L43); 1-acyl-sn-glycerol-3-phosphate acyltransferase epsilon (Agpat5, Q9D1E8); Cardiolipin synthase (CMP-forming) (Crls1, Q80ZM8); Glycerol-3-phosphate dehydrogenase [NAD(+)], cytoplasmic (Gpd1, P13707)

Metabolites:
CDP-DG(16:1(9Z)/18:0); CDP-DG(18:1(11Z)/18:0); CL(16:1(9Z)/18:0/18:1(11Z)/18:0); Coenzyme A; Cytidine monophosphate; Cytidine triphosphate; Dihydroxyacetone phosphate; Glycerol 3-phosphate; Hydrogen Ion; LPA(16:1(9Z)/0:0); NAD; NADH; PA(16:1(9Z)/18:0); PG(16:1(9Z)/18:0); PGP(16:1(9Z)/18:0); Palmitoleyl-CoA; Phosphate; Pyrophosphate; Stearoyl-CoA; Water